Pyrimidine catabolism in Streptococcus pneumoniae GA13430
Subsystem of AGORA2 Streptococcus pneumoniae GA13430, a genome-scale metabolic model of Streptococcus pneumoniae GA13430, version 2.01. It holds 7 reactions and 7 genes.

- dCMP + H2O + H+ <=> dUMP + Ammonium in the cytosol. DCMP Deaminase (EC 3.5.4.12), encoded by CN23_RS06395.
- Deoxycytidine + H2O + H+ => Deoxyuridine + Ammonium in the cytosol. Deoxycytidine Deaminase (EC 3.5.4.5), encoded by CN23_RS06865.
- (S)-dihydroorotate + NAD+ => H+ + NADH + Orotate in the cytosol. NAD dependent dihydoorotic acid dehydrogenase, encoded by 760770.3.887_10.peg or 760770.3.888_11.peg.
- dUTP + H2O => dUMP + H+ + Diphosphate in the cytosol. DUTP Diphosphatase (EC 3.6.1.-, 3.6.1.23, 3.6.1.9), encoded by CN23_RS03365.
- Cytidine + H2O + H+ => Ammonium + Uridine in the cytosol. Cytidine Deaminase (EC 3.5.4.5), encoded by CN23_RS06865.
- phosphate + Uridine <=> alpha-D-Ribose 1-phosphate + uracil in the cytosol. Pyrimidine-Nucleoside Phosphorylase (Uracil) (EC 2.4.2.2, 2.4.2.3), encoded by CN23_RS06855 or CN23_RS03590.
- cytosine + alpha-D-Ribose 1-phosphate <=> Cytidine + phosphate in the cytosol. pyrimidine nucleoside phosphorylase cytosine (EC 2.4.2.2), encoded by CN23_RS06855.